AGORA2 Escherichia coli KTE143: Glycine, serine, alanine, and threonine metabolism
Organism: Escherichia coli KTE143
21 reactions and 37 genes.

1. O3-Acetyl-L-serine acetate-lyase (adding 3,4-dihydroxypyridin-1-yl)
   3,4-Dihydroxypyridine + O-Acetyl-L-serine ⇌ 3-(3,4-Dihydroxypyridin-1-yl)-L-alanine + Acetate + 2 H+  (cytosol)
   Genes: A1YW_RS07040 or WP_000066002.1

2. aspartate kinase, irreversible
   L-aspartate + ATP → 4-Phospho-L-aspartate + ADP  (cytosol)
   Genes: 1182723.3.168.peg or 1182723.3.4595.peg or 1182723.3.4687.peg

3. aspartate-semialdehyde dehydrogenase, EC 1.2.1.11
   L-Aspartate 4-semialdehyde + NADP+ + phosphate ⇌ 4-Phospho-L-aspartate + H+ + NADPH  (cytosol)
   Genes: 1182723.3.2739_2.peg or 1182723.3.3999_2.peg

4. choline dehydrogenase, EC 1.1.1.-, 1.1.1.1
   Choline + NAD+ → betaine aldehyde + H+ + NADH  (cytosol)
   Genes: WP_001058802.1 or A1YW_RS02275 or A1YW_RS16310 or A1YW_RS00035 or A1YW_RS14925 or A1YW_RS03845

5. homoserine dehydrogenase (NADH), EC 1.1.1.3
   L-homoserine + NAD+ ⇌ L-Aspartate 4-semialdehyde + H+ + NADH  (cytosol)
   Genes: 1182723.3.168_1.peg or 1182723.3.4595_1.peg

6. homoserine dehydrogenase (NADPH), EC 1.1.1.3
   L-homoserine + NADP+ ⇌ L-Aspartate 4-semialdehyde + H+ + NADPH  (cytosol)
   Genes: 1182723.3.168.peg or 1182723.3.4595.peg

7. homoserine kinase, EC 2.7.1.39
   ATP + L-homoserine → ADP + H+ + O-phosphonato-L-homoserine(2-)  (cytosol)
   Genes: 1182723.3.169_6.peg

8. Threonine Synthase, EC 4.2.3.1
   H2O + O-phosphonato-L-homoserine(2-) → phosphate + L-threonine  (cytosol)
   Genes: 1182723.3.170.peg

9. Threonine aldolase
   L-threonine → Acetaldehyde + Glycine  (cytosol)
   Genes: 1182723.3.1084.peg

10. glycine-cleavage complex, EC 1.4.4.2
   Glycine + H+ + Lipoylprotein → S-Aminomethyldihydrolipoylprotein + CO2  (cytosol)
   Genes: A1YW_RS07825

11. glycine cleavage complex, EC 2.1.2.10
   S-Aminomethyldihydrolipoylprotein + 5,6,7,8-Tetrahydrofolate → Dihydrolipolprotein + 5,10-Methylenetetrahydrofolate + Ammonium  (cytosol)
   Genes: (A1YW_RS07815 and A1YW_RS07820) or (A1YW_RS09715 or WP_001028626.1)

12. glycine-cleavage complex, EC 1.8.1.4
   Dihydrolipolprotein + NAD+ → H+ + Lipoylprotein + NADH  (cytosol)
   Genes: A1YW_RS21955 or (A1YW_RS07825 and A1YW_RS07820) or (A1YW_RS07820 and unknown genes

13. Glycine Hydroxymethyltransferase, Reversible, EC 2.1.2.1
   L-serine + 5,6,7,8-Tetrahydrofolate ⇌ Glycine + H2O + 5,10-Methylenetetrahydrofolate  (cytosol)
   Genes: 1182723.3.2970.peg

14. glycine C-acetyltransferase, EC 2.3.1.29
   Acetyl-CoA + Glycine ⇌ L-2-amino-3-oxobutanoic acid + CoA  (cytosol)
   Genes: 1182723.3.4341_4.peg

15. L-threonine dehydrogenase, EC 1.1.1.103
   NAD+ + L-threonine → L-2-amino-3-oxobutanoic acid + H+ + NADH  (cytosol)
   Genes: 1182723.3.4342.peg

16. L-Threonine Deaminase, EC 4.3.1.19
   L-threonine → 2-Oxobutanoate + Ammonium  (cytosol)
   Genes: 1182723.3.3693_2.peg or 1182723.3.4416_3.peg

17. O-carbamoyl-L-serine ammonia-lyase (decarboxylating; pyruvate-forming)
   H2O + H+ + O-Carbamoyl-L-serine ⇌ CO2 + 2 Ammonium + Pyruvate  (cytosol)
   Genes: WP_000626404.1

18. 3-Phospho-D-glycerateNAD+ 2-oxidoreductase, EC 1.1.1.95
   3-Phospho-D-glycerate + NAD+ ⇌ 3-phosphonatooxypyruvate(3-) + H+ + NADH  (cytosol)
   Genes: 1182723.3.1292.peg or 1182723.3.2060.peg or 1182723.3.3232.peg

19. Phosphoserine Transaminase, EC 2.6.1.52
   3-phosphonatooxypyruvate(3-) + L-glutamate → 2-Oxoglutarate + O-Phospho-L-serine  (cytosol)
   Genes: 1182723.3.2496_2.peg

20. Phosphoserine Phosphatase (L-Serine), EC 3.1.3.3
   H2O + O-Phospho-L-serine → phosphate + L-serine  (cytosol)
   Genes: 1182723.3.150_4.peg

21. d_Serine deaminase, EC 4.3.1.18
   D-serine → Ammonium + Pyruvate  (cytosol)
   Genes: WP_001571722.1 or A1YW_RS10345

Genes: A1YW_RS07040, WP_000066002.1, 1182723.3.2739_2.peg, 1182723.3.3999_2.peg, 1182723.3.168.peg, 1182723.3.4595.peg, 1182723.3.4687.peg, WP_001058802.1, A1YW_RS02275, A1YW_RS16310, A1YW_RS00035, A1YW_RS14925, A1YW_RS03845, A1YW_RS07825, A1YW_RS07815, A1YW_RS07820, A1YW_RS09715, WP_001028626.1, A1YW_RS21955, 1182723.3.2970.peg, 1182723.3.4341_4.peg, 1182723.3.168_1.peg, 1182723.3.4595_1.peg, 1182723.3.169_6.peg, WP_000626404.1, 1182723.3.1292.peg, 1182723.3.2060.peg, 1182723.3.3232.peg, 1182723.3.2496_2.peg, 1182723.3.150_4.peg, WP_001571722.1, A1YW_RS10345, 1182723.3.1084.peg, 1182723.3.4342.peg, 1182723.3.3693_2.peg, 1182723.3.4416_3.peg, 1182723.3.170.peg